Cardiolipin Biosynthesis CL(18:1(9Z)/18:1(11Z)/20:0/20:4(5Z,8Z,11Z,14Z)) (SMP0084849, PW085867)

Organism: Caenorhabditis elegans
Category: Metabolite Pathway / Metabolic

Summary
Cardiolipin (CL) is an important component of the inner mitochondrial membrane where it constitutes about 20% of the total lipid composition. It is essential for the optimal function of numerous enzymes that are involved in mitochondrial energy metabolism (Wikipedia). Cardiolipin biosynthesis occurs mainly in the mitochondria, but there also exists an alternative synthesis route for CDP-diacylglycerol that takes place in the endoplasmic reticulum. This second route may supplement this pathway. All membrane-localized enzymes are coloured dark green in the image. First, dihydroxyacetone phosphate (or glycerone phosphate) from glycolysis is used by the cytosolic enzyme glycerol-3-phosphate dehydrogenase [NAD(+)] to synthesize sn-glycerol 3-phosphate. Second, the mitochondrial outer membrane enzyme glycerol-3-phosphate acyltransferase esterifies an acyl-group to the sn-1 position of sn-glycerol 3-phosphate to form 1-acyl-sn-glycerol 3-phosphate (lysophosphatidic acid or LPA). Third, the enzyme 1-acyl-sn-glycerol-3-phosphate acyltransferase converts LPA into phosphatidic acid (PA or 1,2-diacyl-sn-glycerol 3-phosphate) by esterifying an acyl-group to the sn-2 position of the glycerol backbone. PA is then transferred to the inner mitochondrial membrane to continue cardiolipin synthesis. Fourth, magnesium-dependent phosphatidate cytidylyltransferase catalyzes the conversion of PA into CDP-diacylglycerol. Fifth, CDP-diacylglycerol--glycerol-3-phosphate 3-phosphatidyltransferase synthesizes phosphatidylglycerophosphate (PGP). Sixth, phosphatidylglycerophosphatase and protein-tyrosine phosphatase dephosphorylates PGP to form phosphatidylglycerol (PG). Last, cardiolipin synthase catalyzes the synthesis of cardiolipin by transferring a phosphatidyl group from a second CDP-diacylglycerol to PG.

Proteins
Probable glycerol-3-phosphate dehydrogenase 2 (gpdh-2, P34517); Probable cardiolipin synthase (CMP-forming) (crls-1, O01916); Uncharacterized protein (F13D11.3, Q19388); CDP-diacylglycerol--glycerol-3-phosphate 3-phosphatidyltransferase (pgs-1, Q9BL79); Phosphatidate cytidylyltransferase (cdgs-1, P53439); Putative 1-acyl-sn-glycerol-3-phosphate acyltransferase acl-1 (acl-1, Q93841); Probable glycerol-3-phosphate acyltransferase, mitochondrial (acl-6, Q22949)

Metabolites
CDP-DG(18:1(9Z)/18:1(11Z)); CDP-DG(20:0/20:4(5Z,8Z,11Z,14Z)); CL(18:1(9Z)/18:1(11Z)/20:0/20:4(5Z,8Z,11Z,14Z)); Coenzyme A; Cytidine monophosphate; Cytidine triphosphate; Dihydroxyacetone phosphate; Glycerol 3-phosphate; Hydrogen Ion; LPA(18:1(9Z)/0:0); NAD; NADH; Oleoyl-CoA; PA(18:1(9Z)/18:1(11Z)); PG(18:1(9Z)/18:1(11Z)); PGP(18:1(9Z)/18:1(11Z)); Phosphate; Pyrophosphate; Water; cis-Vaccenoyl-CoA

Steps
1. NADH + Dihydroxyacetone phosphate + Hydrogen Ion => NAD + Glycerol 3-phosphate; catalysed by Glycerol-3-phosphate dehydrogenase [NAD(+)], cytoplasmic (gpdh-2)
2. Oleoyl-CoA + Glycerol 3-phosphate => Coenzyme A + LPA(18:1(9Z)/0:0); catalysed by Probable glycerol-3-phosphate acyltransferase, mitochondrial (acl-6)
3. LPA(18:1(9Z)/0:0) + cis-Vaccenoyl-CoA => Coenzyme A + PA(18:1(9Z)/18:1(11Z)); catalysed by Putative 1-acyl-sn-glycerol-3-phosphate acyltransferase acl-1 (acl-1)
4. Transport: PA(18:1(9Z)/18:1(11Z)) [Mitochondrial Outer Membrane] => PA(18:1(9Z)/18:1(11Z)) [Mitochondrial Inner Membrane]
5. Cytidine triphosphate + PA(18:1(9Z)/18:1(11Z)) => CDP-DG(18:1(9Z)/18:1(11Z)) + Pyrophosphate; catalysed by Phosphatidate cytidylyltransferase (cdgs-1); EC 2.7.7.41
6. CDP-DG(18:1(9Z)/18:1(11Z)) + Glycerol 3-phosphate => Cytidine monophosphate + PGP(18:1(9Z)/18:1(11Z)); catalysed by CDP-diacylglycerol--glycerol-3-phosphate 3-phosphatidyltransferase (pgs-1); EC 2.7.8.5
7. Water + PGP(18:1(9Z)/18:1(11Z)) => PG(18:1(9Z)/18:1(11Z)) + Phosphate; catalysed by Uncharacterized protein (F13D11.3)
8. PG(18:1(9Z)/18:1(11Z)) + CDP-DG(20:0/20:4(5Z,8Z,11Z,14Z)) => Cytidine monophosphate + CL(18:1(9Z)/18:1(11Z)/20:0/20:4(5Z,8Z,11Z,14Z)); catalysed by Probable cardiolipin synthase (CMP-forming) (crls-1)

Linked pathways
Glycolysis via Dihydroxyacetone phosphate

References
PMID 22409430, PMID 28978773, PMID 26121959, PMID 7906398, PMID 9851916, PMID 24449268